871665.38 (emmamglass/ProbioticsAndWomensHealth): Glycine, serine and threonine metabolism
Organism: Blautia faecis
20 reactions and 27 genes.
The model file names no subsystems; reactions are grouped by the subsystem or pathway that their identifiers have in BiGG, VMH, KEGG or MetaCyc, so a group may be only a fragment of its pathway.
Identifiers like mamo:A6B35_32655 are KEGG genes, often of other species, which seem to stand in for this genome's matching genes.

1. Creatine amidinohydrolase (rxn01142_c), EC 3.5.3.3
   Creatine + H2O => Urea + Sarcosine  (cytosol)
   Genes: mamo:A6B35_32655 or apm:HIMB5_00002710

2. SARCOX-RXN (rxn31075_c), EC 1.5.3.1
   H2O + O2 + Sarcosine => Formaldehyde + H2O2 + Glycine  (cytosol)
   Genes: tpaf:A3L08_00685 or ssm:Spirs_2979 or anr:Ana3638_09310 or gfe:Gferi_00575

3. Rxn0-5234.M.Chlamyexp.L-Allo-Threonine (rxn38981_c), EC 4.1.2.48, 4.1.2.49, 4.1.2.5
   L-Allothreonine <=> Glycine + Acetaldehyde  (cytosol)
   Genes: rum:CK1_38630

4. Threonine Aldolase (rxn35214_c), EC 4.1.2.5
   L-Threonine <=> Glycine + Acetaldehyde  (cytosol)
   Genes: rum:CK1_38630

5. L-O-Phosphoserine phosphohydrolase (rxn30983_c), EC 3.1.3.3
   phosphoserine + H2O => L-Serine + Phosphate  (cytosol)
   Genes: rob:CK5_14370 or fpl:Ferp_0598

6. L-Serine Ammonia-Lyase (rxn32961_c), EC 4.2.1.13, 4.3.1.17, 4.3.1.19
   L-Serine => NH3 + Pyruvate  (cytosol)
   Genes: rum:CK1_11850 or cbol:CGC65_12155 or cbol:CGC65_12150

7. Tryptophan Synthase (rxn33994_c), EC 4.2.1.20
   L-Serine + Indoleglycerol phosphate <=> H2O + L-Tryptophan + Glyceraldehyde3-phosphate  (cytosol)
   Genes: rum:CK1_37600 or rum:CK1_37610

8. Cdp-Diacylglycerol:L-Serine 3-Phosphatidyltransferase (rxn06044_c), EC 2.7.8.8
   L-Serine + CDP-diacylglycerol <=> CMP + H+ + ps_BS  (cytosol)
   Genes: byl:A4V09_03295

9. ATP:L-homoserine O-phosphotransferase (rxn38153_c), EC 2.7.1.39
   L-Homoserine + ATP => O-Phospho-L-homoserine + ADP + H+  (cytosol)
   Genes: rob:CK5_14370

10. O-Phospho-L-homoserine phospho-lyase (adding water) (rxn31088_c), EC 4.2.3.1, 4.2.99.2
   H2O + O-Phospho-L-homoserine => Phosphate + L-Threonine  (cytosol)
   Genes: blab:EYS05_16900

11. L-serine dehydratase (rxn30143_c), EC 4.3.1.19
   L-Threonine => 2-Oxobutyrate + NH3  (cytosol)
   Genes: rum:CK1_11850

12. 3Php Transaminase (rxn20630_c), EC 2.6.1.52
   2-Oxoglutarate + phosphoserine <=> 3-Phosphonooxypyruvate + L-Glutamate  (cytosol)
   Genes: rum:CK1_35900

13. Phosphoglycerate Dehydrogenase (rxn31801_c), EC 1.1.1.95
   NAD + 3-Phosphoglycerate <=> NADH + H+ + 3-Phosphonooxypyruvate  (cytosol)
   Genes: blab:EYS05_01125

14. D-Glycerate Dehydrogenase (rxn27943_c), EC 1.1.1.26, 1.1.1.29, 1.1.1.81
   Glycerate + NAD <=> Hydroxypyruvate + NADH + H+  (cytosol)
   Genes: ehl:EHLA_3247

15. R09800 (rxn16641_c), EC 3.5.4.44
   Ectoine + H2O <=> (2S)-2-acetamido-4-aminobutanoate  (cytosol)
   Genes: chel:AL346_21850

16. N2-acetyl-L-2,4-diaminobutanoate amidohydrolase (rxn16642_c), EC 3.5.1.-, 3.5.1.125
   H2O + (2S)-2-acetamido-4-aminobutanoate <=> L-2,4-Diaminobutyrate + Acetate  (cytosol)
   Genes: bprs:CK3_07620

17. Homoserine Dehydrogenase (rxn27933_c), EC 1.1.1.3
   NAD + L-Homoserine <=> L-Aspartate4-semialdehyde + NADH + H+  (cytosol)
   Genes: rob:CK5_07110 or blab:EYS05_08580

18. Homoserine Dehydrogenase (rxn27932_c), EC 1.1.1.3
   NADP + L-Homoserine <=> NADPH + H+ + L-Aspartate4-semialdehyde  (cytosol)
   Genes: rob:CK5_07110 or blab:EYS05_08580

19. Aspartate-Semialdehyde Dehydrogenase (rxn33374_c), EC 1.2.1.11
   4-Phospho-L-aspartate + NADPH + H+ <=> NADP + Phosphate + L-Aspartate4-semialdehyde  (cytosol)
   Genes: rum:CK1_17870 or kci:CKCE_0405

20. Aspartate Kinase (rxn27724_c), EC 2.7.2.4
   ATP + L-Aspartate <=> ADP + 4-Phospho-L-aspartate  (cytosol)
   Genes: rob:CK5_09820 or rob:CK5_15820